Glycine, serine and threonine metabolism - Mucilaginibacter sp. 21P
KEGG pathway mug00260
Organism: Mucilaginibacter sp. 21P (Prokaryotes > Bacteria > Bacteroidota > Mucilaginibacter)
Derived from the reference map by orthology, which does not show that the pathway is active here.
Only part of this genome's gene assignments is listed here.
Class: Metabolism > Amino acid metabolism

Glycine cleavage system (module M00621, partly present):
1) Glycine + Lipoylprotein => [Protein]-S8-aminomethyldihydrolipoyllysine + CO2. Reaction R03425.
2) [Protein]-S8-aminomethyldihydrolipoyllysine + Tetrahydrofolate <=> Dihydrolipoylprotein + 5,10-Methylenetetrahydrofolate + Ammonia (R04125, EC 2.1.2.10). Catalysed by glycine cleavage system T protein (aminomethyltransferase): gcvT (INP83_02020).
3) Dihydrolipoylprotein => Lipoylprotein. Dihydrolipoylprotein + NAD+ <=> Lipoylprotein + NADH + H+ (R03815, EC 1.8.1.4). Catalysed by dihydrolipoyl dehydrogenase: lpdA (INP83_08225), lpdA (INP83_17035).
4) From the substrate of step 2: Glycine + Tetrahydrofolate => Ammonia + 5,10-Methylenetetrahydrofolate. Glycine + Tetrahydrofolate + NAD+ <=> 5,10-Methylenetetrahydrofolate + Ammonia + CO2 + NADH + H+ (R01221, EC 1.4.1.27). Catalysed by dihydrolipoyl dehydrogenase: lpdA; glycine cleavage system T protein (aminomethyltransferase): gcvT; glycine cleavage system H protein: gcvH (INP83_03755).

Further reactions:
* L-Aspartate => 4-Phospho-L-aspartate. ATP + L-Aspartate <=> ADP + 4-Phospho-L-aspartate (R00480, EC 2.7.2.4). Catalysed by aspartate kinase: INP83_16440; bifunctional aspartokinase / homoserine dehydrogenase 1: thrA (INP83_04630).
* L-Aspartate 4-semialdehyde <=> L-Homoserine. L-Homoserine + NAD+ <=> L-Aspartate 4-semialdehyde + NADH + H+ (R01773, EC 1.1.1.3). Catalysed by bifunctional aspartokinase / homoserine dehydrogenase 1: thrA.
* L-Aspartate 4-semialdehyde <=> L-Homoserine. L-Homoserine + NADP+ <=> L-Aspartate 4-semialdehyde + NADPH + H+ (R01775, EC 1.1.1.3). Catalysed by bifunctional aspartokinase / homoserine dehydrogenase 1: thrA.
* L-Serine => Pyruvate. L-Serine <=> Pyruvate + Ammonia (R00220, EC 4.3.1.19). Catalysed by threonine dehydratase: ilvA (INP83_08250).
* 3-Phosphonooxypyruvate <=> O-Phospho-L-serine. O-Phospho-L-serine + 2-Oxoglutarate <=> 3-Phosphonooxypyruvate + L-Glutamate (R04173, EC 2.6.1.52). Catalysed by phosphoserine aminotransferase: serC (INP83_15005).
* L-Threonine => 2-Oxobutanoate. L-Threonine <=> 2-Oxobutanoate + Ammonia (R00996, EC 4.3.1.19). Catalysed by threonine dehydratase: ilvA.
* L-Serine => L-Tryptophan. L-Serine + Indoleglycerol phosphate <=> L-Tryptophan + D-Glyceraldehyde 3-phosphate + H2O (R02722, EC 4.2.1.20). Catalysed by tryptophan synthase beta chain: trpB (INP83_16010).
